seed:Fermentations/ Lactate/Xylulose5P to Ethanol and Glyceraldehyde3P in Escherichia coli K-12
Subsystem of Escherichia coli str. K-12 substr. MG1655 (brsynth/rpExtractSink), a genome-scale metabolic model of Escherichia coli K-12. It holds 5 reactions and 11 genes.
The model file names no subsystems; reactions are grouped by the subsystem or pathway that their identifiers have in BiGG, VMH, KEGG or MetaCyc, so a group may be only a fragment of its pathway.

reaction | equation | compartment | EC | gene rule | PMID
R259D89AB | H(+) + NADH + pyruvate <=> (R)-lactate + NAD(+) | cytoplasm | 1.1.1.28 | DLD_ECOLI or LDHD_ECOLI | -
R60B0BE3 | CoA + acetaldehyde + NAD(+) <=> H(+) + NADH + acetyl-CoA | cytoplasm | 1.2.1.10 | ACDH_ECOLI or ADHE_ECOLI | -
REA1C9317 | CoA + acetyl phosphate <=> acetyl-CoA + phosphate | cytoplasm | 2.3.1.8 | EUTD_ECOLI or PTA_ECOLI | -
R7440BED0 | H(+) + NADH + acetaldehyde <=> ethanol + NAD(+) | cytoplasm | 1.1.1.1, 1.1.1.71 | ADHE_ECOLI or ADHP_ECOLI or FRMA_ECOLI | -
R3E60B554 | acetate + ATP <=> acetyl phosphate + ADP | cytoplasm | 2.7.2.1, 2.7.2.15 | ACKA_ECOLI or PURT_ECOLI or TDCD_ECOLI | -

Genes: DLD_ECOLI, LDHD_ECOLI, ACKA_ECOLI, PURT_ECOLI, TDCD_ECOLI, ACDH_ECOLI, ADHE_ECOLI, ADHP_ECOLI, FRMA_ECOLI, EUTD_ECOLI, PTA_ECOLI